filtered-Reactions.tbl (DriesClose/Validation-PaRMMoSaHN): genome-scale metabolic model of an organism or community that the file does not name
File B_wexlerae_csc_an.xml in the GitHub repository DriesClose/Validation-PaRMMoSaHN.
gapseq version: 1.4.0; Sequence DB md5sum: 954ab58 (2024-11-06, Bacteria)

The model has 1293 reactions, 1198 metabolites and 448 genes. Metabolites by compartment: cytosol 1035, extracellular space 152, periplasm 11.

Subsystems (reactions, genes):
- Reactions with no subsystem: 351, 104
- Exchange and demand reactions: 154, 0
- serotonin degradation: 41, 5
- noradrenaline and adrenaline degradation: 41, 5
- ethanol degradation II: 41, 5
- phytol degradation: 41, 5
- mycolate biosynthesis: 39, 6
- glycolysis III (from glucose): 38, 12
- glycolysis I (from glucose 6-phosphate): 38, 12
- (5Z)-dodecenoate biosynthesis II: 37, 5
- heterolactic fermentation: 36, 13
- glycolysis IV (plant cytosol): 36, 14
- pyruvate fermentation to isobutanol (engineered): 35, 10
- glycolysis II (from fructose 6-phosphate): 34, 11
- palmitate biosynthesis II (type II fatty acid synthase): 33, 6
- fatty acid elongation -- saturated: 32, 4
- (5Z)-dodecenoate biosynthesis I: 32, 4
- streptorubin B biosynthesis: 32, 4
- palmitoleate biosynthesis I (from (5Z)-dodec-5-enoate): 32, 4
- 8-amino-7-oxononanoate biosynthesis I: 32, 4
- gondoate biosynthesis (anaerobic): 32, 4
- oleate biosynthesis IV (anaerobic): 32, 4
- 1,3-propanediol biosynthesis (engineered): 28, 7
- mitochondrial NADPH production (yeast): 26, 4
- sphingosine and sphingosine-1-phosphate metabolism: 25, 8
- L-tryptophan degradation X (mammalian, via tryptamine): 25, 3
- octane oxidation: 24, 2
- putrescine degradation III: 24, 2
- fatty acid alpha-oxidation I (plants): 24, 2
- alkane oxidation: 24, 2
- histamine degradation: 24, 2
- ethanol degradation III: 24, 2
- ethanol degradation IV: 24, 2
- fatty acid alpha-oxidation II: 24, 2
- ceramide degradation by alpha-oxidation: 24, 2
- dopamine degradation: 24, 2
- ceramide and sphingolipid recycling and degradation (yeast): 24, 2
- hypotaurine degradation: 24, 2
- aromatic biogenic amine degradation (bacteria): 24, 2
- limonene degradation IV (anaerobic): 24, 2
- 3-methylbutanol biosynthesis (engineered): 24, 9
- anteiso-branched-chain fatty acid biosynthesis: 24, 5
- odd iso-branched-chain fatty acid biosynthesis: 24, 5
- even iso-branched-chain fatty acid biosynthesis: 24, 5
- L-isoleucine biosynthesis I (from threonine): 23, 7
- (S)-propane-1,2-diol degradation: 22, 8
- L-isoleucine biosynthesis III: 21, 6
- L-valine biosynthesis: 21, 6
- glycogen degradation I: 21, 12
- Bifidobacterium shunt: 21, 10
- formaldehyde assimilation II (assimilatory RuMP Cycle): 21, 5
- cis-vaccenate biosynthesis: 21, 4
- BIFIDOSHUNT2: 20, 9
- glycolysis V (Pyrococcus): 20, 7
- L-valine degradation II: 20, 6
- L-leucine degradation III: 20, 6
- L-isoleucine degradation II: 20, 6
- pyruvate fermentation to ethanol III: 20, 6
- butanol and isobutanol biosynthesis (engineered): 20, 6
- pyruvate fermentation to ethanol I: 19, 6
- acetylene degradation: 19, 7
- ethanolamine utilization: 19, 7
- tRNA charging: 19, 21
- adenine and adenosine salvage III: 18, 4
- guanine and guanosine salvage: 18, 4
- PWY-8404: 18, 8
- reductive TCA cycle II: 18, 7
- octanoyl-[acyl-carrier protein] biosynthesis (mitochondria, yeast): 18, 3
- PWY-8279: 18, 3
- gluconeogenesis I: 17, 11
- methylaspartate cycle: 17, 5
- ethanol degradation I: 17, 5
- L-tryptophan degradation V (side chain pathway): 17, 5
- L-tyrosine degradation III: 17, 5
- L-phenylalanine degradation III: 17, 5
- L-methionine degradation III: 17, 5
- pyruvate fermentation to ethanol II: 17, 5
- phenylethanol biosynthesis: 17, 5
- acetaldehyde biosynthesis I: 17, 5
- salidroside biosynthesis: 17, 5
- reductive TCA cycle I: 17, 4
- L-isoleucine biosynthesis II: 16, 8
- pyrimidine deoxyribonucleotides de novo biosynthesis II: 16, 2
- guanosine deoxyribonucleotides de novo biosynthesis II: 16, 2
- (S)-lactate fermentation to propanoate, acetate and hydrogen: 16, 10
- sucrose biosynthesis II: 16, 7
- PWY-8440: 16, 5
- L-isoleucine biosynthesis IV: 15, 6
- alpha-tomatine degradation: 15, 2
- linamarin degradation: 15, 2
- coumarin biosynthesis (via 2-coumarate): 15, 2
- lotaustralin degradation: 15, 2
- cellulose degradation II (fungi): 15, 2
- linustatin bioactivation: 15, 2
- neolinustatin bioactivation: 15, 2
- firefly bioluminescence: 15, 2
- guanosine ribonucleotides de novo biosynthesis: 15, 2
- ppGpp biosynthesis: 15, 3
- adenine and adenosine salvage I: 15, 4
- UTP and CTP de novo biosynthesis: 14, 2
- starch biosynthesis: 14, 10
- purine ribonucleosides degradation: 14, 3
- TCA cycle IV (2-oxoglutarate decarboxylase): 14, 3
- TCA cycle II (plants and fungi): 14, 3
- partial TCA cycle (obligate autotrophs): 14, 3
- TCA cycle III (animals): 14, 3
- TCA cycle V (2-oxoglutarate synthase): 14, 3
- TCA cycle VII (acetate-producers): 14, 3
- TCA cycle VI (Helicobacter): 14, 3
- TCA cycle I (prokaryotic): 14, 3
- xyloglucan degradation II (exoglucanase): 14, 2
- MUC-GLYCAN DEG: 14, 2
- guanosine nucleotides degradation III: 14, 7
- stearate biosynthesis II (bacteria and plants): 14, 1
- 8-amino-7-oxononanoate biosynthesis IV: 14, 1
- purine deoxyribonucleosides salvage: 13, 1
- Entner-Doudoroff pathway II (non-phosphorylative): 13, 4
- purine nucleobases degradation II (anaerobic): 13, 11
- gluconeogenesis III: 13, 7
- xanthine and xanthosine salvage: 13, 4
- inosine 5'-phosphate degradation: 13, 6
- adenosine nucleotides degradation II: 13, 6
- pyrimidine deoxyribonucleotides de novo biosynthesis III: 12, 1
- pyrimidine deoxyribonucleotides de novo biosynthesis I: 12, 1
- pyrimidine deoxyribonucleotide phosphorylation: 12, 1
- pyrimidine deoxyribonucleotides de novo biosynthesis IV: 12, 1
- CMP phosphorylation: 12, 1
- pyrimidine deoxyribonucleotides biosynthesis from CTP: 12, 1
- guanosine deoxyribonucleotides de novo biosynthesis I: 12, 1
- Rubisco shunt: 12, 5
- PEPTIDOGLYCANSYN-PWY2: 12, 10
- muropeptide degradation: 12, 1
- glutathione degradation (DUG pathway-yeast): 12, 1
- glycogen degradation II: 12, 6
- starch degradation V: 12, 6
- LNT-DEGRADATION: 12, 10
- Entner-Doudoroff pathway III (semi-phosphorylative): 11, 4
- D-galactose degradation I (Leloir pathway): 11, 6
- PWY-8086-GS: 11, 8
- uracil degradation I (reductive): 11, 3
- thymine degradation: 11, 3
- arsenic detoxification (mammals): 11, 1
- nucleoside and nucleotide degradation (archaea): 11, 1
- adenine and adenosine salvage V: 11, 1
- salinosporamide A biosynthesis: 11, 1
- fluoroacetate and fluorothreonine biosynthesis: 11, 1
- purine deoxyribonucleosides degradation II: 11, 1
- purine deoxyribonucleosides degradation I: 11, 1
- methylerythritol phosphate pathway I: 11, 6
- methylerythritol phosphate pathway II: 11, 6
- adenine salvage: 10, 4
- anaerobic energy metabolism (invertebrates, cytosol): 10, 3
- L-arginine biosynthesis II (acetyl cycle): 10, 11
- glycogen biosynthesis I (from ADP-D-Glucose): 10, 9
- L-leucine biosynthesis: 10, 5
- incomplete reductive TCA cycle: 10, 3
- starch degradation I: 9, 6
- L-glutamine biosynthesis III: 9, 3
- pyruvate fermentation to butanol I: 9, 3
- sucrose degradation II (sucrose synthase): 9, 3
- sucrose degradation IV (sucrose phosphorylase): 9, 3
- folate transformations II: 9, 3
- dTDP-L-rhamnose biosynthesis: 9, 5
- glycogen biosynthesis III (from alpha-maltose 1-phosphate): 9, 6
- starch degradation III: 9, 6
- L-histidine biosynthesis: 9, 8
- 2,5-xylenol and 3,5-xylenol degradation: 9, 4
- EXC-STARCH-N27: 8, 19
- L-arginine biosynthesis III (via N-acetyl-L-citrulline): 8, 10
- UDP-N-acetylmuramoyl-pentapeptide biosynthesis I (meso-diaminopimelate containing): 8, 8
- UMP biosynthesis II: 8, 6
- hydrogen sulfide biosynthesis II (mammalian): 8, 4
- glucosylglycerol biosynthesis: 8, 6
- tetrahydrofolate biosynthesis: 8, 3
- FOLATE-SYN-GS1: 8, 3
- N10-formyl-tetrahydrofolate biosynthesis: 8, 2
- dTMP de novo biosynthesis (mitochondrial): 8, 2
- formaldehyde assimilation III (dihydroxyacetone cycle): 8, 5
- m-cresol degradation: 8, 2
- mandelate degradation I: 8, 2
- aerobic respiration II (cytochrome c) (yeast): 8, 3
- pyruvate fermentation to (R)-acetoin I: 7, 3
- pyruvate fermentation to (R)-acetoin II: 7, 3
- pyruvate fermentation to (S)-acetoin: 7, 3
- flavin biosynthesis I (bacteria and plants): 7, 4
- NAD de novo biosynthesis I (from aspartate): 7, 4
- guanine and guanosine salvage II: 7, 3
- UDP-N-acetylmuramoyl-pentapeptide biosynthesis II (lysine-containing): 7, 7
- L-lysine biosynthesis VI: 7, 7
- L-lysine biosynthesis I: 7, 8
- TRPSYN-PWY2: 7, 5
- UDP-N-acetyl-D-galactosamine biosynthesis II: 7, 3
- UDP-N-acetyl-D-glucosamine biosynthesis II: 7, 3
- UDP-N-acetyl-D-glucosamine biosynthesis I: 7, 3
- sucrose degradation V (sucrose alpha-glucosidase): 7, 8
- LWP-GS: 7, 6
- Calvin-Benson-Bassham cycle: 7, 4
- pyruvate fermentation to propanoate I: 7, 2
- TCA cycle VIII (Chlamydia): 7, 2
- glyoxylate cycle: 7, 1
- tropane alkaloids biosynthesis: 7, 1
- 4-hydroxybenzoate biosynthesis I (eukaryotes): 7, 1
- L-phenylalanine degradation IV (mammalian, via side chain): 7, 1
- L-phenylalanine degradation VI (Stickland reaction): 7, 1
- L-tyrosine degradation V (Stickland reaction): 7, 1
- L-tryptophan degradation IV (via indole-3-lactate): 7, 1
- PWY-8017-2: 7, 1
- petroselinate biosynthesis: 7, 3
- flavin biosynthesis III (fungi): 6, 4
- glycine betaine degradation I: 6, 3
- L-citrulline biosynthesis: 6, 4
- L-lysine biosynthesis II: 6, 6
- L-lysine biosynthesis III: 6, 5
- UDP-N-acetylmuramoyl-pentapeptide biosynthesis III (meso-diaminopimelate containing): 6, 6
- peptidoglycan recycling I: 6, 6
- pentose phosphate pathway (non-oxidative branch) II: 6, 4
- UDP-N-acetyl-D-galactosamine biosynthesis III: 6, 2
- sucrose degradation III (sucrose invertase): 6, 7
- L-cysteine biosynthesis III (from L-homocysteine): 6, 3
- homocysteine and cysteine interconversion: 6, 3
- biotin-carboxyl carrier protein assembly: 6, 6
- L-leucine degradation IV (Stickland reaction): 6, 2
- pyruvate fermentation to hexanol (engineered): 6, 2
- 3-hydroxypropanoate/4-hydroxybutanate cycle: 6, 7
- thiazole component of thiamine diphosphate biosynthesis I: 6, 6
- THIAZOLE-SYN-GS1: 6, 6
- succinate to cytochrome bo oxidase electron transfer: 6, 1
- NADH to fumarate electron transfer: 6, 1
- succinate to cytochrome bd oxidase electron transfer: 6, 1
- hydrogen to fumarate electron transfer: 6, 1
- glycerol-3-phosphate to fumarate electron transfer: 6, 1
- succinate to chytochrome c oxidase via cytochrome c6: 6, 1
- succinate to cytochrome c oxidase via plastocyanin: 6, 1
- succinate to plastoquinol oxidase: 6, 1
- aerobic respiration I (cytochrome c): 6, 1
- aerobic respiration III (alternative oxidase pathway): 6, 1
- crotonyl-CoA/ethylmalonyl-CoA/hydroxybutyryl-CoA cycle (engineered): 6, 2
- BAI-PWY: 6, 3
- tetrapyrrole biosynthesis I (from glutamate): 5, 5
- flavin biosynthesis II (archaea): 5, 4
- NAD salvage pathway V (PNC V cycle): 5, 3
- pyridine nucleotide cycling (plants): 5, 3
- NAD salvage pathway I (PNC VI cycle): 5, 3
- C4 photosynthetic carbon assimilation cycle, PEPCK type: 5, 5
- reductive monocarboxylic acid cycle: 5, 2
- glycine betaine degradation III: 5, 2
- methanogenesis from acetate: 5, 5
- lactate fermentation to acetate, CO2 and hydrogen (Desulfovibrionales): 5, 3
- ammonia assimilation cycle III: 5, 2
- L-asparagine biosynthesis III (tRNA-dependent): 5, 5
- reductive glycine pathway of autotrophic CO2 fixation: 5, 3
- nicotine biosynthesis: 5, 3
- L-arginine biosynthesis IV (archaebacteria): 5, 6
- ARGSYN-SUCC-PWY: 5, 7
- UMP biosynthesis I: 5, 5
- UMP biosynthesis III: 5, 6
- L-tryptophan biosynthesis: 5, 5
- ethylene glycol biosynthesis (engineered): 5, 2
- chitin derivatives degradation: 5, 4
- GDP-mannose biosynthesis: 5, 2
- L-cysteine biosynthesis I: 5, 4
- seleno-amino acid biosynthesis (plants): 5, 4
- reductive acetyl coenzyme A pathway I (homoacetogenic bacteria): 5, 5
- glucose and glucose-1-phosphate degradation: 5, 2
- trehalose degradation V: 5, 2
- GDP-glucose biosynthesis: 5, 2
- streptomycin biosynthesis: 5, 2
- UDP-alpha-D-glucose biosynthesis I: 5, 2
- CDP-6-deoxy-D-gulose biosynthesis: 5, 2
- glycerol degradation III: 5, 6
- 5-aminoimidazole ribonucleotide biosynthesis I: 5, 5
- pyruvate fermentation to butanol II (engineered): 5, 2
- D-arabinose degradation I: 5, 4
- methylglyoxal degradation VI: 5, 4
- 3-hydroxypropanoate cycle: 5, 6
- quinate degradation II: 5, 4
- inulin degradation: 5, 4
- cob(II)yrinate a,c-diamide biosynthesis II (late cobalt incorporation): 5, 2
- cob(II)yrinate a,c-diamide biosynthesis I (early cobalt insertion): 5, 3
- thiazole component of thiamine diphosphate biosynthesis II: 5, 5
- cyclopropane fatty acid (CFA) biosynthesis: 5, 1
- sterculate biosynthesis: 5, 1
- peptidoglycan maturation (meso-diaminopimelate containing): 5, 1
- fatty acid beta-oxidation II (peroxisome): 5, 1
- fatty acid beta-oxidation VI (peroxisome): 5, 1
- fatty acid beta-oxidation V (unsaturated, odd number, di-isomerase-dependent): 5, 1
- 6-gingerol analog biosynthesis (engineered): 5, 1
- methyl ketone biosynthesis (engineered): 5, 1
- fatty acid beta-oxidation (peroxisome, yeast): 5, 1
- oleate beta-oxidation (isomerase-dependent, yeast): 5, 1
- 10-cis-heptadecenoyl-CoA degradation (yeast): 5, 1
- 10-trans-heptadecenoyl-CoA degradation (reductase-dependent, yeast): 5, 1
- 9-cis, 11-trans-octadecadienoyl-CoA degradation (isomerase-dependent, yeast): 5, 1
- jasmonic acid biosynthesis: 5, 1
- propanoyl-CoA degradation II: 5, 1
- docosahexaenoate biosynthesis III (6-desaturase, mammals): 5, 1
- (4Z,7Z,10Z,13Z,16Z)-docosapentaenoate biosynthesis (6-desaturase): 5, 1
- urea cycle: 4, 5
- NAD de novo biosynthesis IV (anaerobic): 4, 4
- NAD de novo biosynthesis III: 4, 4
- (aminomethyl)phosphonate degradation: 4, 3
- glyphosate degradation III: 4, 3
- adenine and adenosine salvage II: 4, 3
- L-threonine degradation I: 4, 3
- ammonia assimilation cycle II: 4, 2
- L-aspartate degradation II (aerobic): 4, 2
- L-aspartate degradation III (anaerobic): 4, 2
- PWY-8189: 4, 2
- L-ornithine biosynthesis I: 4, 5
- stachyose degradation: 4, 3
- toxoflavin biosynthesis: 4, 2
- L-homoserine biosynthesis: 4, 3
- THRBIOSYN-GS: 4, 3
- seleno-amino acid detoxification and volatilization I: 4, 3
- seleno-amino acid detoxification and volatilization III: 4, 3
- L-methionine degradation II: 4, 3
- dimethyl sulfide biosynthesis from methionine: 4, 3
- formaldehyde assimilation I (serine pathway): 4, 3
- traumatin and (Z)-3-hexen-1-yl acetate biosynthesis: 4, 1
- detoxification of reactive carbonyls in chloroplasts: 4, 1
- erythritol biosynthesis I: 4, 1
- erythritol biosynthesis II: 4, 1
- N-acetylglucosamine degradation I: 4, 3
- D-sorbitol biosynthesis I: 4, 1
- 1,5-anhydrofructose degradation: 4, 1
- sucrose biosynthesis III: 4, 1
- formaldehyde oxidation I: 4, 1
- folate transformations I: 4, 3
- photorespiration: 4, 2
- photorespiration III: 4, 2
- sedoheptulose bisphosphate bypass: 4, 1
- 5-aminoimidazole ribonucleotide biosynthesis II: 4, 4
- L-leucine degradation I: 4, 4
- lactose degradation III: 4, 2
- L-arabinose degradation I: 4, 4
- ethylene glycol degradation: 4, 3
- L-lactaldehyde degradation (anaerobic): 4, 3
- FUCDEGRA-NP: 4, 3
- L-rhamnose degradation I: 4, 2
- pyridoxal 5'-phosphate biosynthesis I: 4, 3
- bile acids deconjugation: 4, 1
- ferulate and sinapate biosynthesis: 4, 2
- starch degradation II: 4, 3
- bile acid 7alpha-dehydroxylation: 4, 3
- bile acid 7beta-dehydroxylation: 4, 3
- adenosine deoxyribonucleotides de novo biosynthesis II: 4, 1
- tetrapyrrole biosynthesis II (from glycine): 3, 3
- ATP biosynthesis: 3, 12
- adenosine ribonucleotides de novo biosynthesis: 3, 2
- ARGDEGRAD-PWY2: 3, 3
- NAD biosynthesis from 2-amino-3-carboxymuconate semialdehyde: 3, 3
- C4 photosynthetic carbon assimilation cycle, NADP-ME type: 3, 3
- methylgallate degradation: 3, 2
- protocatechuate degradation I (meta-cleavage pathway): 3, 2
- PWY-8443: 3, 2
- L-serine degradation: 3, 1
- tetracenomycin C biosynthesis: 3, 4
- curacin A biosynthesis: 3, 4
- L-ornithine biosynthesis II: 3, 2
- L-proline biosynthesis I: 3, 2
- L-Ndelta-acetylornithine biosynthesis: 3, 2
- L-glutamine biosynthesis I: 3, 1
- glutaminyl-tRNAgln biosynthesis via transamidation: 3, 2
- D-galactose detoxification: 3, 1
- mycolyl-arabinogalactan-peptidoglycan complex biosynthesis: 3, 1
- UDP-alpha-D-galactose biosynthesis: 3, 1
- UDP-N-acetyl-alpha-D-mannosaminouronate biosynthesis: 3, 1
- poly(ribitol phosphate) wall teichoic acid biosynthesis I (B. subtilis): 3, 1
- poly(ribitol phosphate) wall teichoic acid biosynthesis II (S. aureus): 3, 1
- poly(3-O-beta-D-glucopyranosyl-N-acetylgalactosamine 1-phosphate) wall teichoic acid biosynthesis: 3, 1
- Salmonella enterica serotype O:54 O antigen biosynthesis: 3, 1
- Escherichia coli serotype O:85/Salmonella enterica serotype O:17 O antigen biosynthesis: 3, 1
- Escherichia coli serotype O:1B/Salmonella enterica serotype O:42 O antigen biosynthesis: 3, 1
- poly(glycerol phosphate) wall teichoic acid biosynthesis: 3, 1
- dipicolinate biosynthesis: 3, 3
- L-homocysteine biosynthesis: 3, 4
- S-methyl-5-thio-alpha-D-ribose 1-phosphate degradation II: 3, 4
- S-methyl-5-thio-alpha-D-ribose 1-phosphate degradation III: 3, 4
- CMP-legionaminate biosynthesis I: 3, 2
- folate polyglutamylation: 3, 2
- glycine betaine degradation II (mammalian): 3, 2
- photorespiration II: 3, 2
- laminaribiose degradation: 3, 1
- aliphatic glucosinolate biosynthesis, side chain elongation cycle: 3, 1
- 2'-deoxy-alpha-D-ribose 1-phosphate degradation: 3, 2
- L-alanine biosynthesis I: 3, 1
- L-isoleucine degradation I: 3, 1
- L-isoleucine biosynthesis V: 3, 1
- L-valine degradation III (oxidative Stickland reaction): 3, 1
- PWY-8184: 3, 1
- L-leucine degradation V (oxidative Stickland reaction): 3, 1
- L-valine degradation I: 3, 1
- N-acetylneuraminate and N-acetylmannosamine degradation II: 3, 1
- D-arabinose degradation II: 3, 1
- guanosine nucleotides degradation II: 3, 6
- chorismate biosynthesis from 3-dehydroquinate: 3, 4
- pyrimidine deoxyribonucleosides degradation: 3, 1
- spermidine biosynthesis I: 3, 1
- methylglyoxal degradation V: 3, 1
- fucose degradation: 3, 4
- dTDP-N-acetylthomosamine biosynthesis: 3, 3
- cyanide detoxification I: 3, 1
- cyanide degradation: 3, 1
- L-lysine degradation XI (mammalian): 3, 1
- L-lysine degradation V: 3, 1
- L-lysine degradation VI: 3, 1
- L-lysine degradation II (L-pipecolate pathway): 3, 1
- biotin biosynthesis from 8-amino-7-oxononanoate I: 3, 3
- siroheme biosynthesis: 3, 1
- factor 430 biosynthesis: 3, 1
- coenzyme A biosynthesis I (prokaryotic): 3, 1
- coenzyme A biosynthesis III (archaea): 3, 1
- adenosylcobinamide-GDP biosynthesis from cobyrinate a,c-diamide: 3, 2
- adenosylcobinamideGDP salvage from cobinamide II: 3, 2
- thioredoxin pathway: 3, 1
- glyoxylate assimilation: 3, 5
- pyruvate fermentation to butanoate: 3, 1
- pyruvate fermentation to acetone: 3, 1
- isopropanol biosynthesis (engineered): 3, 1
- PWY-8275: 3, 1
- nitrate reduction VIIIb (dissimilatory): 3, 3
- oleandomycin activation/inactivation: 2, 12
- NA-F0F1ATPSYN: 2, 12
- arsenate detoxification I: 2, 14
- PI-ABC-TRANS: 2, 14
- polyphosphate metabolism: 2, 2
- ethylene biosynthesis I (plants): 2, 3
- L-methionine degradation I (to L-homocysteine): 2, 3
- S-adenosyl-L-methionine cycle II: 2, 3
- 2'-deoxymugineic acid phytosiderophore biosynthesis: 2, 3
- S-adenosyl-L-methionine salvage I: 2, 3
- S-adenosyl-L-methionine biosynthesis: 2, 3
- PWY-6151-GS: 2, 3
- NAD salvage pathway II (PNC IV cycle): 2, 1
- C4 photosynthetic carbon assimilation cycle, NAD-ME type: 2, 2
- hypoglycin biosynthesis: 2, 1
- L-threonine degradation V: 2, 1
- L-lysine fermentation to acetate and butanoate: 2, 2
- gallate degradation III (anaerobic): 2, 2
- acetate and ATP formation from acetyl-CoA I: 2, 2
- pyruvate fermentation to acetate II: 2, 2
- sulfoacetaldehyde degradation I: 2, 3
- sulfolactate degradation II: 2, 3
- L-alanine degradation II (to D-lactate): 2, 2
- L-glutamate biosynthesis II: 2, 4
- L-glutamate degradation X: 2, 4
- L-glutamine degradation I: 2, 1
- L-glutamate biosynthesis I: 2, 1
- purine nucleobases degradation I (anaerobic): 2, 2
- ectoine biosynthesis: 2, 2
- 3-dehydroquinate biosynthesis II (archaea): 2, 2
- spermidine biosynthesis II: 2, 2
- norspermidine biosynthesis: 2, 2
- grixazone biosynthesis: 2, 2
- L-methionine biosynthesis IV: 2, 2
- platensimycin biosynthesis: 2, 2
- cremeomycin biosynthesis: 2, 2
- PWY-6559-2: 2, 2
- L-asparagine biosynthesis I: 2, 3
- dissimilatory sulfate reduction I (to hydrogen sufide)): 2, 2
- PWY1ZNC-1: 2, 2
- sulfite oxidation III: 2, 2
- sulfate activation for sulfonation: 2, 2
- assimilatory sulfate reduction III: 2, 2
- selenate reduction: 2, 2
- assimilatory sulfate reduction II: 2, 2
- SO4ASSIM-PWY2: 2, 2
- UTP and CTP dephosphorylation II: 2, 1
- UTP and CTP dephosphorylation I: 2, 1
- L-histidine degradation V: 2, 1
- pyruvate fermentation to lactate: 2, 1
- chitin degradation I (archaea): 2, 1
- urea degradation I: 2, 1
- trehalose degradation I (low osmolarity): 2, 3
- CDP-diacylglycerol biosynthesis II: 2, 1
- CDP-diacylglycerol biosynthesis I: 2, 1
- CDP-diacylglycerol biosynthesis III: 2, 1
- D-sorbitol degradation I: 2, 1
- glycine biosynthesis I: 2, 1
- acridone alkaloid biosynthesis: 2, 2
- 4-hydroxy-2(1H)-quinolone biosynthesis: 2, 2
- nitric oxide biosynthesis II (mammals): 2, 2
- canavanine biosynthesis: 2, 2
- L-arginine degradation IV (arginine decarboxylase/agmatine deiminase pathway): 2, 2
- putrescine biosynthesis II: 2, 2
- putrescine degradation I: 2, 1
- L-lysine degradation I: 2, 1
- L-lysine degradation X: 2, 1
- trehalose biosynthesis IV: 2, 2
- tetrahydrofolate biosynthesis II: 2, 2
- caffeine degradation III (bacteria, via demethylation): 2, 5
- adenosine nucleotides degradation I: 2, 5
- guanosine nucleotides degradation I: 2, 5
- theophylline degradation: 2, 5
- propanoyl CoA degradation I: 2, 1
- Entner-Doudoroff shunt: 2, 1
- N-acetyl-D-galactosamine degradation: 2, 2
- D-galactosamine and N-acetyl-D-galactosamine degradation: 2, 2
- fructose degradation: 2, 3
- N-acetylneuraminate and N-acetylmannosamine degradation I: 2, 1
- dTDP-D-forosamine biosynthesis: 2, 2
- dTDP-D-desosamine biosynthesis: 2, 2
- dTDP-3-acetamido-alpha-D-fucose biosynthesis: 2, 2
- dTDP-D-olivose, dTDP-D-oliose and dTDP-D-mycarose biosynthesis: 2, 2
- dTDP-L-olivose biosynthesis: 2, 2
- dTDP-L-mycarose biosynthesis: 2, 2
- dTDP-L-megosamine biosynthesis: 2, 2
- dTDP-4-O-demethyl-beta-L-noviose biosynthesis: 2, 2
- dTDP-D-beta-fucofuranose biosynthesis: 2, 2
- dTDP-N-acetylviosamine biosynthesis: 2, 2
- dTDP-3-acetamido-3,6-dideoxy-alpha-D-glucose biosynthesis: 2, 2
- dTDP-6-deoxy-alpha-D-allose biosynthesis: 2, 2
- dTDP-alpha-D-mycaminose biosynthesis: 2, 2
- dTDP-beta-L-4-epi-vancosamine biosynthesis: 2, 2
- dTDP-beta-L-digitoxose biosynthesis: 2, 2
- dTDP-D-ravidosamine and dTDP-4-acetyl-D-ravidosamine biosynthesis: 2, 2
- dTDP-L-daunosamine biosynthesis: 2, 2
- dTDP-sibirosamine biosynthesis: 2, 2
- serotonin and melatonin biosynthesis: 2, 1
- biotin biosynthesis from 8-amino-7-oxononanoate II: 2, 2
- biotin biosynthesis from 8-amino-7-oxononanoate III: 2, 2
- L-selenocysteine biosynthesis I (bacteria): 2, 2
- L-selenocysteine biosynthesis II (archaea and eukaryotes): 2, 2
- adenosylcobalamin biosynthesis from adenosylcobinamide-GDP I: 2, 1
- adeninyl adenosylcobamide biosynthesis from adenosylcobinamide-GDP: 2, 1
- 2-methyladeninyl adenosylcobamide biosynthesis from adenosylcobinamide-GDP: 2, 1
- 5-methoxy-6-methylbenzimidazolyl adenosylcobamide biosynthesis from adenosylcobinamide-GDP: 2, 1
- 5-methoxybenzimidazolyl adenosylcobamide biosynthesis from adenosylcobinamide-GDP: 2, 1
- 5-methylbenzimidazolyl adenosylcobamide biosynthesis from adenosylcobinamide-GDP: 2, 1
- 5-hydroxybenzimidazolyl adenosylcobamide biosynthesis from adenosylcobinamide-GDP: 2, 1
- benzimidazolyl adenosylcobamide biosynthesis from adenosylcobinamide-GDP: 2, 1
- L-serine biosynthesis I: 2, 1
- L-cysteine biosynthesis IX (Trichomonas vaginalis): 2, 1
- 2FLHYD: 2, 1
- phytosterol biosynthesis (plants): 2, 1
- ergosterol biosynthesis I: 2, 1
- 24-epi-campesterol, fucosterol, and clionasterol biosynthesis (diatoms): 2, 1
- coenzyme B/coenzyme M regeneration I (methanophenazine-dependent): 2, 1
- IMPSYN-HIGH-HCO3: 2, 2
- fatty acid biosynthesis initiation I: 2, 2
- candicidin biosynthesis: 2, 2
- NADH to cytochrome bo oxidase electron transfer II: 2, 2
- NADH to cytochrome bd oxidase electron transfer II: 2, 2
- carbon tetrachloride degradation II: 2, 3
- hydrogen production VI: 2, 3
- 4-amino-2-methyl-5-diphosphomethylpyrimidine biosynthesis: 2, 1
- glycogen biosynthesis II (from UDP-D-Glucose): 2, 2
- molybdopterin biosynthesis: 2, 2
- L-alanine biosynthesis III: 2, 2
- [2Fe-2S] iron-sulfur cluster biosynthesis: 2, 2
- tRNA-uridine 2-thiolation and selenation (bacteria): 2, 2
- bis(guanylyl molybdopterin) cofactor sulfurylation: 2, 2
- cytidylyl molybdenum cofactor sulfurylation: 2, 2
- glycolate and glyoxylate degradation I: 1, 2
- alkylnitronates degradation: 1, 1
- dipyrromethane cofactor biosynthesis: 1, 1
- L-glutamate biosynthesis IV: 1, 3
- L-glutamine degradation II: 1, 3
- urea degradation II: 1, 1
- guadinomine B biosynthesis: 1, 2
- L-glutamate degradation I: 1, 1
- L-glutamate degradation V (via hydroxyglutarate): 1, 1
- 4-aminobutanoate degradation V: 1, 1
- ethene biosynthesis IV (engineered): 1, 1
- L-glutamate degradation XI (reductive Stickland reaction): 1, 1
- L-glutamate biosynthesis III: 1, 3
- 5-oxo-L-proline metabolism: 1, 1
- L-alanine degradation III: 1, 1
- L-alanine biosynthesis II: 1, 1
- oxalate degradation IV: 1, 2
- glycine degradation (Stickland reaction): 1, 1
- L-alanine degradation I: 1, 1
- ansatrienin biosynthesis: 1, 1
- PWY-8072: 1, 1
- 6-hydroxymethyl-dihydropterin diphosphate biosynthesis III (Chlamydia): 1, 1
- L-asparagine biosynthesis II: 1, 3
- L-glutamate degradation II: 1, 1
- PWY-8419: 1, 1
- L-arginine degradation X (arginine monooxygenase pathway): 1, 2
- fatty acid biosynthesis initiation (type I): 1, 3
- jadomycin biosynthesis: 1, 3
- L-cysteine degradation II: 1, 2
- glycerol-3-phosphate shuttle: 1, 1
- phosphatidate biosynthesis (yeast): 1, 1
- glycerol degradation I: 1, 3
- formate assimilation into 5,10-methylenetetrahydrofolate: 1, 1
- pyrimidine nucleobases salvage I: 1, 1
- aldoxime degradation: 1, 1
- L-citrulline degradation: 1, 1
- L-ornithine degradation II (Stickland reaction): 1, 1
- PWY-8187: 1, 1
- UDP-beta-L-arabinose biosynthesis I (from UDP-alpha-D-xylose): 1, 1
- methylamine degradation II: 1, 1
- myo-inositol degradation I: 1, 1
- D-arabitol degradation: 1, 1
- xylitol degradation: 1, 1
- D-xylose degradation I: 1, 1
- drosopterin and aurodrosopterin biosynthesis: 1, 1
- taurine biosynthesis I: 1, 1
- 4-aminobenzoate biosynthesis: 1, 2
- chloramphenicol biosynthesis: 1, 2
- 3-dimethylallyl-4-hydroxybenzoate biosynthesis: 1, 1
- L-tyrosine biosynthesis I: 1, 1
- D-gluconate degradation: 1, 1
- L-idonate degradation: 1, 1
- sorbitol biosynthesis II: 1, 1
- L-methionine biosynthesis I: 1, 1
- beta-(1,4)-mannan degradation: 1, 1
- beta-1,4-D-mannosyl-N-acetyl-D-glucosamine degradation: 1, 1
- pentose phosphate pathway (non-oxidative branch): 1, 1
- geranylgeranyl diphosphate biosynthesis: 1, 1
- fusicoccin A biosynthesis: 1, 1
- plaunotol biosynthesis: 1, 1
- paspaline biosynthesis: 1, 1
- brassicicene C biosynthesis: 1, 1
- ophiobolin F biosynthesis: 1, 1
- methyl phomopsenoate biosynthesis: 1, 1
- stellatic acid biosynthesis: 1, 1
- lactate biosynthesis (archaea): 1, 1
- gentisate degradation II: 1, 2
- D-xylose degradation III: 1, 1
- D-xylose degradation IV: 1, 1
- D-xylose degradation V: 1, 1
- D-xylose degradation VI: 1, 1
- phosphopantothenate biosynthesis I: 1, 1
- L-arabinose degradation III: 1, 1
- L-arabinose degradation IV: 1, 1
- L-arabinose degradation V: 1, 1
- L-methionine salvage from L-homocysteine: 1, 1
- spermine biosynthesis: 1, 1
- nicotinate degradation III: 1, 3
- 3-dehydroquinate biosynthesis I: 1, 1
- gallate biosynthesis: 1, 2
- quinate degradation I: 1, 2
- L-arginine degradation VIII (arginine oxidase pathway): 1, 2
- L-arginine degradation IX (arginine:pyruvate transaminase pathway): 1, 2
- L-arginine degradation XII: 1, 2
- lactose and galactose degradation I: 1, 2
- coenzyme A biosynthesis II (eukaryotic): 1, 1
- N-3-oxalyl-L-2,3-diaminopropanoate biosynthesis: 1, 1
- L-arginine degradation II (AST pathway): 1, 2
- tetrahydrofolate salvage from 5,10-methenyltetrahydrofolate: 1, 1
- L-lysine biosynthesis IV: 1, 2
- coenzyme B biosynthesis: 1, 2
- L-lysine biosynthesis V: 1, 2
- inosine-5'-phosphate biosynthesis I: 1, 1
- inosine-5'-phosphate biosynthesis II: 1, 1
- inosine-5'-phosphate biosynthesis III: 1, 1
- isopenicillin N biosynthesis: 1, 1
- toluene degradation to benzoyl-CoA (anaerobic): 1, 1
- D-fructuronate degradation: 1, 1
- di-trans,poly-cis-undecaprenyl phosphate biosynthesis: 1, 1
- L-lyxose degradation: 1, 3
- L-ascorbate degradation I (bacterial, anaerobic): 1, 3
- L-ascorbate degradation II (bacterial, aerobic): 1, 3
- aminopropanol phosphate biosynthesis I: 1, 2
- L-tyrosine degradation IV (to 4-methylphenol): 1, 1
- PWY66-429: 1, 1
- L-glutamate biosynthesis V: 1, 1
- hydrogen oxidation II (aerobic, NAD): 1, 2
- hydrogen production II: 1, 2
- PYR-ACCOA-FROX: 1, 1
- starch degradation IV: 1, 1
- mucin core 3 and core 4 O-glycosylation: 1, 1
- queuosine biosynthesis: 1, 1
- queuosine biosynthesis III (queuosine salvage): 1, 1
- palmitate biosynthesis I (type I fatty acid synthase): 1, 2
- tetradecanoate biosynthesis (mitochondria): 1, 2
- L-cysteine biosynthesis II (tRNA-dependent): 1, 1
- lovastatin biosynthesis: 1, 1
- pyruvate to cytochrome bo oxidase electron transfer: 1, 2
- pyruvate to cytochrome bd oxidase electron transfer: 1, 2
- nitrate reduction I (denitrification): 1, 1
- nitrate reduction III (dissimilatory): 1, 1
- nitrate reduction VIII (dissimilatory): 1, 1
- nitrate reduction IX (dissimilatory): 1, 1
- nitrate reduction VII (denitrification): 1, 1
- conversion of succinate to propanoate: 1, 4
- succinate fermentation to butanoate: 1, 1
- phosphopantothenate biosynthesis III (archaebacteria): 1, 1
- hydrogen production I: 1, 3
- choline degradation III: 1, 1
- 5,6-dimethylbenzimidazole biosynthesis II (anaerobic): 1, 1
- PWY-8095: 1, 1
- PWY-8096: 1, 1
- PWY-8097: 1, 1
- coenzyme B/coenzyme M regeneration IV (H2-dependent): 1, 1
- coenzyme B/coenzyme M regeneration III (coenzyme F420-dependent): 1, 1
- coenzyme B/coenzyme M regeneration II (ferredoxin-dependent): 1, 1
- coenzyme B/coenzyme M regeneration V (formate-dependent): 1, 1
- sulfoquinovose degradation I: 1, 1
- sulfoquinovose degradation III: 1, 1
- sulfoquinovose degradation V: 1, 1
- sulfoquinovose degradation VI: 1, 1
- NADP-RED-FD-NADH: 1, 1
- NA-TRANSLOCATING-RNF: 1, 4

Biomass reaction Bacterial Gram-positive biomass reaction: 0.0051655 TPP + 36.5027 H2O + 0.0051655 Riboflavin + 41.3099 ATP + 0.0051655 NAD + 0.302882 L-Glutamate + 0.302882 L-Glutamine + 0.0051655 NADP + 0.0434227 UTP + 0.131708 L-Methionine + 0.0051655 S-Adenosyl-L-methionine + 0.0051655 CoA + 0.25153 L-Serine + 0.310489 L-Alanine + 0.065235 GTP + 0.172124 L-Aspartate + 0.172124 L-Asparagine + 0.00729445 Sulfate + 0.224427 L-Arginine + 0.0401912 CTP + 0.063239 L-Tryptophan + 0.0660919 L-Cysteine + 0.475006 Glycine + 0.0051655 Tetrahydrofolate + 0.0051655 10-Formyltetrahydrofolate + 0.216819 L-Threonine + 0.403208 L-Leucine + 0.0142772 dATP + 0.0051655 Putrescine + 0.0950963 L-Histidine + 0.357086 L-Valine + 0.0277901 dGTP + 0.0051655 Spermidine + 0.0142772 TTP + 0.313818 L-Isoleucine + 0.0277901 dCTP + 0.00189232 Bactoprenyl diphosphate + 0.0051655 Heme + 0.00729445 Mn2+ + 0.00729445 Zn2+ + 0.37563 L-Lysine + 0.186864 L-Proline + 0.00729445 Co2+ + 0.00729445 fe3 + 0.128855 L-Tyrosine + 0.0051655 ACP + 0.00729445 Ca2+ + 0.00729445 Cu2+ + 0.00729445 Fe2+ + 0.00729445 K+ + 0.0051655 GSH + 0.0051655 5-Methyltetrahydrofolate + 0.204457 L-Phenylalanine + 0.00729445 Cl- + 0.00729445 Mg + 0.0051655 FAD + 0.0051655 Pyridoxal phosphate + 0.0051655 Calomide + 0.0051655 Siroheme + 0.00868943 Phosphatidylglycerol dioctadecanoyl + 0.00868943 Stearoylcardiolipin (B. subtilis) + 0.00868943 Diisoheptadecanoylphosphatidylglycerol + 0.00868943 Isoheptadecanoylcardiolipin (B. subtilis) + 0.00868943 Dianteisoheptadecanoylphosphatidylglycerol + 0.00868943 Anteisoheptadecanoylcardiolipin (B. subtilis) + 0.00868943 phosphatidylethanolamine dioctadecanoyl + 0.00868943 Dianteisoheptadecanoylphosphatidylethanolamine + 0.00868943 Diisoheptadecanoylphosphatidylethanolamine + 0.00189232 tcam + 0.00189232 Peptidoglycan polymer (n subunits) + 0.00189232 glycerol teichoic acid (n=45), linked, unsubstituted + 0.00189232 glycerol teichoic acid (n=45), linked, D-ala substituted + 0.00189232 glycerol teichoic acid (n=45), linked, glucose substituted + 0.00189232 Stearoyllipoteichoic acid (n=24), linked, unsubstituted + 0.00189232 Isoheptadecanoyllipoteichoic acid (n=24), linked, unsubstituted + 0.00189232 Anteisoheptadecanoyllipoteichoic acid (n=24), linked, unsubstituted + 0.00189232 Stearoyllipoteichoic acid (n=24), linked, glucose substituted + 0.00189232 Isoheptadecanoyllipoteichoic acid (n=24), linked, glucose substituted + 0.00189232 Anteisoheptadecanoyllipoteichoic acid (n=24), linked, glucose substituted + 0.00189232 Stearoyllipoteichoic acid (n=24), linked, N-acetyl-D-glucosamine + 0.00189232 Isoheptadecanoyllipoteichoic acid (n=24), linked, N-acetyl-D-glucosamine + 0.00189232 Anteisoheptadecanoyllipoteichoic acid (n=24), linked, N-acetyl-D-glucosamine + 0.00189232 Stearoyllipoteichoic acid (n=24), linked, D-alanine substituted + 0.00189232 Isoheptadecanoyllipoteichoic acid (n=24), linked, D-alanine substituted + 0.00189232 Anteisoheptadecanoyllipoteichoic acid (n=24), linked, D-alanine substituted => 41.257 H+ + 41.257 ADP + 41.2497 Phosphate + 0.285899 PPi + 0.0051655 Dimethylbenzimidazole + 0.0051655 apo-ACP + 0.0051655 Cobinamide + 0.00756929 Peptidoglycan polymer (n-1 subunits) + Biomass